One subsystem of 168 (SBRG/bigg_models), a genome-scale metabolic model of an organism or community that the file does not name: 14 reactions and 21 genes.

1. Fumarate reductase, EC 1.3.99.1
   Fumarate + 2-Demethylmenaquinol 8 -> Succinate + 2-Demethylmenaquinone 8  (cytosol)
   Genes: UTI89_C4751 and UTI89_C4752 and UTI89_C4753 and UTI89_C4754

2. Succinyl-CoA synthetase (ADP-forming), EC 6.2.1.5
   Succinate + CoA + ATP <-> Phosphate + Succinyl-CoA + ADP  (cytosol)
   Genes: UTI89_C0723 and UTI89_C0724

3. Fumarase, EC 4.2.1.2
   Fumarate + H2O <-> L-Malate  (cytosol)
   Genes: UTI89_C1800 or UTI89_C1800 or UTI89_C1799

4. Malate dehydrogenase, EC 1.1.1.299, 1.1.1.37
   NAD+ + L-Malate <-> NADH + H+ + Oxaloacetate  (cytosol)
   Genes: UTI89_C3667

5. Citrate synthase, EC 2.3.3.1, 2.3.3.16, 2.3.3.3
   Oxaloacetate + Acetyl-CoA + H2O -> CoA + H+ + Citrate  (cytosol)
   Genes: UTI89_C0715

6. Aconitase (half-reaction A, Citrate hydro-lyase), EC 4.2.1.3
   Citrate <-> H2O + cis-Aconitate  (cytosol)
   Genes: UTI89_C0131 or UTI89_C1547

7. Aconitase (half-reaction B, Isocitrate hydro-lyase), EC 4.2.1.3
   H2O + cis-Aconitate <-> Isocitrate  (cytosol)
   Genes: UTI89_C0131 or UTI89_C1547

8. Isocitrate dehydrogenase (NADP), EC 1.1.1.42
   Isocitrate + NADP+ <-> 2-Oxoglutarate + NADPH + CO2  (cytosol)
   Genes: UTI89_C1266

9. 2-Oxogluterate dehydrogenase, EC 1.2.1.52, 1.2.4.2, 1.8.1.4
   NAD+ + 2-Oxoglutarate + CoA -> NADH + CO2 + Succinyl-CoA  (cytosol)
   Genes: UTI89_C0129 and UTI89_C0721 and UTI89_C0722

10. Citrate lyase, EC 4.1.3.6
   Citrate -> Acetate + Oxaloacetate  (cytosol)
   Genes: (UTI89_C0618 and UTI89_C0620 and UTI89_C0621) and UTI89_C0616

11. Malate oxidase, EC 1.1.5.4
   L-Malate + O2 <-> Hydrogen peroxide + Oxaloacetate  (cytosol)

12. Malate dehydrogenase (ubiquinone 8 as acceptor)
   Ubiquinone-8 + L-Malate -> Oxaloacetate + Ubiquinol-8  (cytosol)
   Genes: UTI89_C2490

13. Malate dehydrogenase (menaquinone 8 as acceptor)
   L-Malate + Menaquinone 8 -> Menaquinol 8 + Oxaloacetate  (cytosol)
   Genes: UTI89_C2490

14. Fumarate reductase
   Menaquinol 8 + Fumarate -> Menaquinone 8 + Succinate  (cytosol)
   Genes: UTI89_C4751 and UTI89_C4752 and UTI89_C4753 and UTI89_C4754

Genes: UTI89_C0131, UTI89_C1547, UTI89_C0129, UTI89_C0721, UTI89_C0722, UTI89_C0618, UTI89_C0620, UTI89_C0621, UTI89_C0616, UTI89_C0715, UTI89_C4751, UTI89_C4752, UTI89_C4753, UTI89_C4754, UTI89_C1800, UTI89_C1799, UTI89_C1266, UTI89_C3667, UTI89_C2490, UTI89_C0723, UTI89_C0724

Subsystem: Citric Acid Cycle